PJ (cumbof/muODE): D-galactarate degradation II
Organism: an organism or community that the file does not name
3 reactions and 2 genes.

1. galactarate hydro-lyase (5-dehydro-4-deoxy-D-glucarate-forming), EC 4.2.1.42
   D-Mucic acid => H2O + 5-Dehydro-4-deoxy-D-glucarate  (cytosol)
   Genes: CP102285_1_3048
   KEGG R05608; MetaNetX MNXR99955

2. 5-Dehydro-4-deoxy-D-glucarate hydro-lyase (decarboxylating), EC 4.2.1.41
   H+ + 5-Dehydro-4-deoxy-D-glucarate => H2O + CO2 + 2,5-Dioxopentanoate  (cytosol)
   KEGG R02279; MetaNetX MNXR107425

3. 2,5-dioxopentanoate:NADP+ 5-oxidoreductase, EC 1.2.1.3
   H2O + NADP + 2,5-Dioxopentanoate <=> 2 H+ + NADPH + 2-Oxoglutarate  (cytosol)
   Genes: CP102285_1_1276
   KEGG R00264; MetaNetX MNXR106443

Genes: CP102285_1_1276, CP102285_1_3048